blankName (saracardoso/Metabolic_Models): Peptide metabolism (part 2 of 2)
Organism: Homo sapiens
242 reactions.

124. Metabolism (Formation/Degradation) of LysCysHis
   2 H2O + Lysyl-Cysteinyl-Histidine => cysteine + histidine + lysine  (cytosol) Closed in the default model.

125. Metabolism (Formation/Degradation) of LysGlnPhe
   2 H2O + Lysyl-Glutaminyl-Phenylalanine => glutamine + lysine + phenylalanine  (cytosol) Closed in the default model.

126. Metabolism (Formation/Degradation) of LysGluGlu
   2 H2O + Lysyl-Glutamyl-Glutamate => 2 glutamate + lysine  (cytosol) Closed in the default model.

127. Metabolism (Formation/Degradation) of LysLysLys
   2 H2O + Lysyl-Lysyl-Lysine => 3 lysine  (cytosol) Closed in the default model.

128. Metabolism (Formation/Degradation) of LysPheIle
   2 H2O + Lysyl-Phenylalanyl-Isoleucine => isoleucine + lysine + phenylalanine  (cytosol) Closed in the default model.

129. Metabolism (Formation/Degradation) of LysTrpArg
   2 H2O + Lysyl-Tryptophanyl-Arginine => arginine + lysine + tryptophan  (cytosol) Closed in the default model.

130. Metabolism (Formation/Degradation) of LystyrIle
   2 H2O + Lysyl-Tyrosyl-Isoleucine => isoleucine + lysine + tyrosine  (cytosol) Closed in the default model.

131. Metabolism (Formation/Degradation) of LysValPhe
   2 H2O + Lysyl-Valyl-Phenylalanine => lysine + phenylalanine + valine  (cytosol) Closed in the default model.

132. Metabolism (Formation/Degradation) of LysValTrp
   2 H2O + Lysyl-Valyl-Tryptophan => lysine + tryptophan + valine  (cytosol) Closed in the default model.

133. Metabolism (Formation/Degradation) of MetArgLeu
   2 H2O + Methionyl-Arginyl-Leucine => arginine + leucine + methionine  (cytosol) Closed in the default model.

134. Metabolism (Formation/Degradation) of MetAsntyr
   2 H2O + Methionyl-Asparaginyl-Tyrosine => asparagine + methionine + tyrosine  (cytosol) Closed in the default model.

135. Metabolism (Formation/Degradation) of MetGlntyr
   2 H2O + Methionyl-Glutaminyl-Tyrosine => glutamine + methionine + tyrosine  (cytosol) Closed in the default model.

136. Metabolism (Formation/Degradation) of MetGlyArg
   2 H2O + Methionyl-Glycyl-Arginine => arginine + glycine + methionine  (cytosol) Closed in the default model.

137. Metabolism (Formation/Degradation) of MetHisLys
   2 H2O + Methionyl-Histidyl-Lysine => histidine + lysine + methionine  (cytosol) Closed in the default model.

138. Metabolism (Formation/Degradation) of MetMetIle
   2 H2O + Methionyl-Methionyl-Isoleucine => isoleucine + 2 methionine  (cytosol) Closed in the default model.

139. Metabolism (Formation/Degradation) of MetPheArg
   2 H2O + Methionyl-Phenylalanyl-Arginine => arginine + methionine + phenylalanine  (cytosol) Closed in the default model.

140. Metabolism (Formation/Degradation) of MetTrpPhe
   2 H2O + Methionyl-Tryptophanyl-Phenylalanine => methionine + phenylalanine + tryptophan  (cytosol) Closed in the default model.

141. Metabolism (Formation/Degradation) of PheAsnMet
   2 H2O + Phenylalanyl-Asparaginyl-Methionine => asparagine + methionine + phenylalanine  (cytosol) Closed in the default model.

142. Metabolism (Formation/Degradation) of PheAsp
   H2O + Phenylalanyl-Aspartate => aspartate + phenylalanine  (cytosol) Closed in the default model.

143. Metabolism (Formation/Degradation) of PheGlnPhe
   2 H2O + Phenylalanyl-Glutaminyl-Phenylalanine => glutamine + 2 phenylalanine  (cytosol) Closed in the default model.

144. Metabolism (Formation/Degradation) of PheLeu
   H2O + Phenylalanyl-Leucine => leucine + phenylalanine  (cytosol) Closed in the default model.

145. Metabolism (Formation/Degradation) of PheLeuAsp
   2 H2O + Phenylalanyl-Leucyl-Aspartate => aspartate + leucine + phenylalanine  (cytosol) Closed in the default model.

146. Metabolism (Formation/Degradation) of PheLeuHis
   2 H2O + Phenylalanyl-Leucyl-Histidine => histidine + leucine + phenylalanine  (cytosol) Closed in the default model.

147. Metabolism (Formation/Degradation) of PheLysAla
   2 H2O + Phenylalanyl-Lysyl-Alanine => alanine + lysine + phenylalanine  (cytosol) Closed in the default model.

148. Metabolism (Formation/Degradation) of PheLysPro
   2 H2O + Phenylalanyl-Lysyl-Proline => lysine + phenylalanine + proline  (cytosol) Closed in the default model.

149. Metabolism (Formation/Degradation) of PhePhe
   H2O + Phenylalanyl-Phenylalanine => 2 phenylalanine  (cytosol) Closed in the default model.

150. Metabolism (Formation/Degradation) of PhePheAsn
   2 H2O + Phenylalanyl-Phenylalaninyl-Asparagine => asparagine + 2 phenylalanine  (cytosol) Closed in the default model.

151. Metabolism (Formation/Degradation) of PhePheThr
   2 H2O + Phenylalanyl-Phenylalaninyl-Threonine => 2 phenylalanine + threonine  (cytosol) Closed in the default model.

152. Metabolism (Formation/Degradation) of PheProArg
   2 H2O + Phenylalanyl-Prolyl-Arginine => arginine + phenylalanine + proline  (cytosol) Closed in the default model.

153. Metabolism (Formation/Degradation) of PheSerTrp
   2 H2O + Phenylalanyl-Seryl-Tryptophan => phenylalanine + serine + tryptophan  (cytosol) Closed in the default model.

154. Metabolism (Formation/Degradation) of PheThrLys
   2 H2O + Phenylalanyl-Threonyl-Lysine => lysine + phenylalanine + threonine  (cytosol) Closed in the default model.

155. Metabolism (Formation/Degradation) of PheTrpLeu
   2 H2O + Phenylalanyl-Tryptophanyl-Leucine => leucine + phenylalanine + tryptophan  (cytosol) Closed in the default model.

156. Metabolism (Formation/Degradation) of Phetyr
   H2O + Phenylalanyl-Tyrosine => phenylalanine + tyrosine  (cytosol) Closed in the default model.

157. Metabolism (Formation/Degradation) of PhetyrGln
   2 H2O + Phenylalanyl-Tyrosinyl-Glutamine => glutamine + phenylalanine + tyrosine  (cytosol) Closed in the default model.

158. Metabolism (Formation/Degradation) of PhetyrLys
   2 H2O + Phenylalanyl-Tyrosinyl-Lysine => lysine + phenylalanine + tyrosine  (cytosol) Closed in the default model.

159. Metabolism (Formation/Degradation) of ProArgAsp
   2 H2O + Prolyl-Arginyl-Aspartate => arginine + aspartate + proline  (cytosol) Closed in the default model.

160. Metabolism (Formation/Degradation) of ProArgCys
   2 H2O + Prolyl-Arginyl-Cysteine => arginine + cysteine + proline  (cytosol) Closed in the default model.

161. Metabolism (Formation/Degradation) of ProAsnCys
   2 H2O + Prolyl-Asparaginyl-Cysteine => asparagine + cysteine + proline  (cytosol) Closed in the default model.

162. Metabolism (Formation/Degradation) of ProCys
   H2O + Prolyl-Cysteine => cysteine + proline  (cytosol) Closed in the default model.

163. Metabolism (Formation/Degradation) of ProGlnPro
   2 H2O + Prolyl-Glutaminyl-Proline => glutamine + 2 proline  (cytosol) Closed in the default model.

164. Metabolism (Formation/Degradation) of ProGluLys
   2 H2O + Prolyl-Glutamatsyl-Lysine => glutamate + lysine + proline  (cytosol) Closed in the default model.

165. Metabolism (Formation/Degradation) of ProHis
   H2O + Prolyl-Histidine => histidine + proline  (cytosol) Closed in the default model.

166. Metabolism (Formation/Degradation) of ProLeuArg
   2 H2O + Prolyl-Leucyl-Arginine => arginine + leucine + proline  (cytosol) Closed in the default model.

167. Metabolism (Formation/Degradation) of ProLysPro
   2 H2O + Prolyl-Lysyl-Proline => lysine + 2 proline  (cytosol) Closed in the default model.

168. Metabolism (Formation/Degradation) of ProPhe
   H2O + Prolyl-Phenylalanine => phenylalanine + proline  (cytosol) Closed in the default model.

169. Metabolism (Formation/Degradation) of ProProArg
   2 H2O + Prolyl-Prolyl-Arginine => arginine + 2 proline  (cytosol) Closed in the default model.

170. Metabolism (Formation/Degradation) of ProProPro
   2 H2O + Prolyl-Prolyl-Proline => 3 proline  (cytosol) Closed in the default model.

171. Metabolism (Formation/Degradation) of ProTrpLys
   2 H2O + Prolyl-Tryptophanyl-Lysine => lysine + proline + tryptophan  (cytosol) Closed in the default model.

172. Metabolism (Formation/Degradation) of ProTrpThr
   2 H2O + Prolyl-Tryptophanyl-Threonine => proline + threonine + tryptophan  (cytosol) Closed in the default model.

173. Metabolism (Formation/Degradation) of ProValGln
   2 H2O + Prolyl-Valyl-Glutamine => glutamine + proline + valine  (cytosol) Closed in the default model.

174. Metabolism (Formation/Degradation) of SerArgAla
   2 H2O + Seryl-Arginyl-Alanine => alanine + arginine + serine  (cytosol) Closed in the default model.

175. Metabolism (Formation/Degradation) of SerArgTrp
   2 H2O + Seryl-Arginyl-Tryptophan => arginine + serine + tryptophan  (cytosol) Closed in the default model.

176. Metabolism (Formation/Degradation) of SerCysArg
   2 H2O + Seryl-Cysteinyl-Arginine => arginine + cysteine + serine  (cytosol) Closed in the default model.

177. Metabolism (Formation/Degradation) of SerGlyGlu
   2 H2O + Seryl-Glycyl-Glutamate => glutamate + glycine + serine  (cytosol) Closed in the default model.

178. Metabolism (Formation/Degradation) of SerLysHis
   2 H2O + Seryl-Lysyl-Histidine => histidine + lysine + serine  (cytosol) Closed in the default model.

179. Metabolism (Formation/Degradation) of SerPheLys
   2 H2O + Seryl-Phenylalanyl-Lysine => lysine + phenylalanine + serine  (cytosol) Closed in the default model.

180. Metabolism (Formation/Degradation) of SerTrpHis
   2 H2O + Seryl-Tryptophanyl-Histidine => histidine + serine + tryptophan  (cytosol) Closed in the default model.

181. Metabolism (Formation/Degradation) of ThrArgtyr
   2 H2O + Threonyl-Arginyl-Tyrosine => arginine + threonine + tyrosine  (cytosol) Closed in the default model.

182. Metabolism (Formation/Degradation) of ThrAsntyr
   2 H2O + Threonyl-Asparaginyl-Tyrosine => asparagine + threonine + tyrosine  (cytosol) Closed in the default model.

183. Metabolism (Formation/Degradation) of ThrGlnGlu
   2 H2O + Threonyl-Glutaminyl-Glutamate => glutamate + glutamine + threonine  (cytosol) Closed in the default model.

184. Metabolism (Formation/Degradation) of ThrGlntyr
   2 H2O + Threonyl-Glutaminyl-Tyrosine => glutamine + threonine + tyrosine  (cytosol) Closed in the default model.

185. Metabolism (Formation/Degradation) of ThrHisHis
   2 H2O + Threonyl-Histidinyl-Histidine => 2 histidine + threonine  (cytosol) Closed in the default model.

186. Metabolism (Formation/Degradation) of ThrIleArg
   2 H2O + Threonyl-Isoleucyl-Arginine => arginine + isoleucine + threonine  (cytosol) Closed in the default model.

187. Metabolism (Formation/Degradation) of ThrMetArg
   2 H2O + Threonyl-Methionyl-Arginine => arginine + methionine + threonine  (cytosol) Closed in the default model.

188. Metabolism (Formation/Degradation) of ThrPheArg
   2 H2O + Threonyl-Phenylalanyl-Arginine => arginine + phenylalanine + threonine  (cytosol) Closed in the default model.

189. Metabolism (Formation/Degradation) of ThrSerArg
   2 H2O + Threonyl-Seryl-Arginine => arginine + serine + threonine  (cytosol) Closed in the default model.

190. Metabolism (Formation/Degradation) of ThrThrArg
   2 H2O + Threonyl-Threonyl-Arginine => arginine + 2 threonine  (cytosol) Closed in the default model.

191. Metabolism (Formation/Degradation) of ThrtyrMet
   2 H2O + Threonyl-Tyrosyl-Methionine => methionine + threonine + tyrosine  (cytosol) Closed in the default model.

192. Metabolism (Formation/Degradation) of TrpAlaPro
   2 H2O + Tryptophanyl-Alanyl-Proline => alanine + proline + tryptophan  (cytosol) Closed in the default model.

193. Metabolism (Formation/Degradation) of TrpArgAla
   2 H2O + Tryptophanyl-Arginyl-Alanine => alanine + arginine + tryptophan  (cytosol) Closed in the default model.

194. Metabolism (Formation/Degradation) of TrpAspAsp
   2 H2O + Tryptophanyl-Aspartyl-Aspartate => 2 aspartate + tryptophan  (cytosol) Closed in the default model.

195. Metabolism (Formation/Degradation) of TrpGlnGln
   2 H2O + Tryptophanyl-Glutaminyl-Glutamine => 2 glutamine + tryptophan  (cytosol) Closed in the default model.

196. Metabolism (Formation/Degradation) of TrpGluGly
   2 H2O + Tryptophanyl-Glutamyl-Glycine => glutamate + glycine + tryptophan  (cytosol) Closed in the default model.

197. Metabolism (Formation/Degradation) of TrpGluLeu
   2 H2O + Tryptophanyl-Glutamyl-Leucine => glutamate + leucine + tryptophan  (cytosol) Closed in the default model.

198. Metabolism (Formation/Degradation) of TrpGluPro
   2 H2O + Tryptophanyl-Glutamyl-Proline => glutamate + proline + tryptophan  (cytosol) Closed in the default model.

199. Metabolism (Formation/Degradation) of TrpGlutyr
   2 H2O + Tryptophanyl-Glutamyl-Tyrosine => glutamate + tryptophan + tyrosine  (cytosol) Closed in the default model.

200. Metabolism (Formation/Degradation) of TrpGlyVal
   2 H2O + Tryptophanyl-Glycyl-Valine => glycine + tryptophan + valine  (cytosol) Closed in the default model.

201. Metabolism (Formation/Degradation) of TrpHisMet
   2 H2O + Tryptophanyl-Histidyl-Methionine => histidine + methionine + tryptophan  (cytosol) Closed in the default model.

202. Metabolism (Formation/Degradation) of TrpIleLys
   2 H2O + Tryptophanyl-Isoleucyl-Lysine => isoleucine + lysine + tryptophan  (cytosol) Closed in the default model.

203. Metabolism (Formation/Degradation) of TrpIleTrp
   2 H2O + Tryptophanyl-Isoleucyl-Tryptophan => isoleucine + 2 tryptophan  (cytosol) Closed in the default model.

204. Metabolism (Formation/Degradation) of TrpLeuVal
   2 H2O + Tryptophanyl-Leucyl-Valine => leucine + tryptophan + valine  (cytosol) Closed in the default model.

205. Metabolism (Formation/Degradation) of TrpLys
   H2O + Tryptophanyl-Lysine => lysine + tryptophan  (cytosol) Closed in the default model.

206. Metabolism (Formation/Degradation) of TrpMetArg
   2 H2O + Tryptophanyl-Methionyl-Arginine => arginine + methionine + tryptophan  (cytosol) Closed in the default model.

207. Metabolism (Formation/Degradation) of TrpMetVal
   2 H2O + Tryptophanyl-Methionyl-Valine => methionine + tryptophan + valine  (cytosol) Closed in the default model.

208. Metabolism (Formation/Degradation) of TrpPhe
   H2O + Tryptophanyl-Phenylalanine => phenylalanine + tryptophan  (cytosol) Closed in the default model.

209. Metabolism (Formation/Degradation) of TrpProLeu
   2 H2O + Tryptophanyl-Prolyl-Leucine => leucine + proline + tryptophan  (cytosol) Closed in the default model.

210. Metabolism (Formation/Degradation) of TrpProVal
   2 H2O + Tryptophanyl-Prolyl-Valine => proline + tryptophan + valine  (cytosol) Closed in the default model.

211. Metabolism (Formation/Degradation) of TrpSertyr
   2 H2O + Tryptophanyl-Seryl-Tyrosine => serine + tryptophan + tyrosine  (cytosol) Closed in the default model.

212. Metabolism (Formation/Degradation) of TrpThrGlu
   2 H2O + Tryptophanyl-Threonyl-Glutamate => glutamate + threonine + tryptophan  (cytosol) Closed in the default model.

213. Metabolism (Formation/Degradation) of TrpThrIle
   2 H2O + Tryptophanyl-Threonyl-Isoleucine => isoleucine + threonine + tryptophan  (cytosol) Closed in the default model.

214. Metabolism (Formation/Degradation) of TrpThrtyr
   2 H2O + Tryptophanyl-Threonyl-Tyrosine => threonine + tryptophan + tyrosine  (cytosol) Closed in the default model.

215. Metabolism (Formation/Degradation) of TrptyrGln
   2 H2O + Tryptophanyl-Tyrosyl-Glutamine => glutamine + tryptophan + tyrosine  (cytosol) Closed in the default model.

216. Metabolism (Formation/Degradation) of Trptyrtyr
   2 H2O + Tryptophanyl-Tyrosyl-Tyrosine => tryptophan + 2 tyrosine  (cytosol) Closed in the default model.

217. Metabolism (Formation/Degradation) of TrpValAsp
   2 H2O + Tryptophanyl-Valyl-Aspartate => aspartate + tryptophan + valine  (cytosol) Closed in the default model.

218. Metabolism (Formation/Degradation) of TyrAla
   H2O + Tyrosyl-Alanine => alanine + tyrosine  (cytosol) Closed in the default model.

219. Metabolism (Formation/Degradation) of TyrAlaPhe
   2 H2O + Tyrosyl-Alaninyl-Phenylalanine => alanine + phenylalanine + tyrosine  (cytosol) Closed in the default model.

220. Metabolism (Formation/Degradation) of TyrArgGlu
   2 H2O + Tyrosyl-Arginyl-Glutamate => arginine + glutamate + tyrosine  (cytosol) Closed in the default model.

221. Metabolism (Formation/Degradation) of TyrArgSer
   2 H2O + Tyrosyl-Arginyl-Serine => arginine + serine + tyrosine  (cytosol) Closed in the default model.

222. Metabolism (Formation/Degradation) of TyrAspArg
   2 H2O + Tyrosyl-Aspartyl-Arginine => arginine + aspartate + tyrosine  (cytosol) Closed in the default model.

223. Metabolism (Formation/Degradation) of TyrCysGly
   2 H2O + Tyrosyl-Cysteinyl-Glycine => cysteine + glycine + tyrosine  (cytosol) Closed in the default model.

224. Metabolism (Formation/Degradation) of TyrCysThr
   2 H2O + Tyrosyl-Cysteinyl-Threonine => cysteine + threonine + tyrosine  (cytosol) Closed in the default model.

225. Metabolism (Formation/Degradation) of TyrGlu
   H2O + Tyrosyl-Glutamate => glutamate + tyrosine  (cytosol) Closed in the default model.

226. Metabolism (Formation/Degradation) of TyrLeuArg
   2 H2O + Tyrosyl-Leucyl-Arginine => arginine + leucine + tyrosine  (cytosol) Closed in the default model.

227. Metabolism (Formation/Degradation) of TyrPhetyr
   2 H2O + Tyrosyl-Phenylalanyl-Tyrosine => phenylalanine + 2 tyrosine  (cytosol) Closed in the default model.

228. Metabolism (Formation/Degradation) of TyrThr
   H2O + Tyrosyl-Threonine => threonine + tyrosine  (cytosol) Closed in the default model.

229. Metabolism (Formation/Degradation) of TyrTrpPhe
   2 H2O + Tyrosyl-Tryptophanyl-Phenylalanine => phenylalanine + tryptophan + tyrosine  (cytosol) Closed in the default model.

230. Metabolism (Formation/Degradation) of Tyrtyr
   H2O + Tyrosyl-Tyrosine => 2 tyrosine  (cytosol) Closed in the default model.

231. Metabolism (Formation/Degradation) of TyrValMet
   2 H2O + Tyrosyl-Valyl-Methionine => methionine + tyrosine + valine  (cytosol) Closed in the default model.

232. Metabolism (Formation/Degradation) of ValArgGly
   2 H2O + Valyl-Arginyl-Glycine => arginine + glycine + valine  (cytosol) Closed in the default model.

233. Metabolism (Formation/Degradation) of ValHisAsn
   2 H2O + Valyl-Histidyl-Asparagine => asparagine + histidine + valine  (cytosol) Closed in the default model.

234. Metabolism (Formation/Degradation) of ValLeuPhe
   2 H2O + Valyl-Leucyl-Phenylalanine => leucine + phenylalanine + valine  (cytosol) Closed in the default model.

235. Metabolism (Formation/Degradation) of ValLystyr
   2 H2O + Valyl-Lysyl-Tyrosine => lysine + tyrosine + valine  (cytosol) Closed in the default model.

236. Metabolism (Formation/Degradation) of ValPheArg
   2 H2O + Valyl-Phenylalanyl-Arginine => arginine + phenylalanine + valine  (cytosol) Closed in the default model.

237. Metabolism (Formation/Degradation) of ValProTrp
   2 H2O + Valyl-Prolyl-Tryptophan => proline + tryptophan + valine  (cytosol) Closed in the default model.

238. Metabolism (Formation/Degradation) of ValSerArg
   2 H2O + Valyl-Seryl-Arginine => arginine + serine + valine  (cytosol) Closed in the default model.

239. Metabolism (Formation/Degradation) of ValTrpPhe
   2 H2O + Valyl-Tryptophanyl-Phenylalanine => phenylalanine + tryptophan + valine  (cytosol) Closed in the default model.

240. Metabolism (Formation/Degradation) of ValTrpVal
   2 H2O + Valyl-Tryptophanyl-Valine => tryptophan + 2 valine  (cytosol) Closed in the default model.

241. Metabolism (Formation/Degradation) of ValVal
   H2O + Valyl-Valine => 2 valine  (cytosol) Closed in the default model.

242. Metabolism (Formation/Degradation) of TrpGlyAsp
   2 H2O + Tryptophanyl-Glycyl-Aspartate => aspartate + glycine + tryptophan  (cytosol) Closed in the default model.